Eubacterium_hallii_DSM_3353_SEED_model (Waschina/gapseqEval): Streptomycin biosynthesis
Organism: Anaerobutyricum hallii DSM 3353
5 reactions and 6 genes.
The model file names no subsystems; reactions are grouped by the subsystem or pathway that their identifiers have in BiGG, VMH, KEGG or MetaCyc, so a group may be only a fragment of its pathway.

- Glucose-1-phosphate + TTP <=> PPi + dTDPglucose in the cytosol_0. dTTP:alpha-D-glucose-1-phosphate thymidylyltransferase (EC 2.7.7.24), encoded by fig|411469.11.peg.3250 or fig|411469.11.peg.3048.
- dTDPglucose => H2O + dTDP-4-oxo-6-deoxy-D-glucose in the cytosol_0. dTDPglucose 4,6-hydro-lyase (EC 4.2.1.46), encoded by fig|411469.11.peg.3251.
- dTDP-4-oxo-6-deoxy-D-glucose <=> dTDP-4-oxo-L-rhamnose in the cytosol_0. dTDP-4-dehydro-6-deoxy-D-glucose 3,5-epimerase (EC 5.1.3.13), encoded by fig|411469.11.peg.3253.
- NADP + dTDP-rhamnose <=> NADPH + H+ + dTDP-4-oxo-L-rhamnose in the cytosol_0. dTDP-6-deoxy-L-mannose:NADP+ 4-oxidoreductase (EC 1.1.1.133), encoded by fig|411469.11.peg.3252 or fig|411469.11.peg.3252.
- ATP + D-Glucose <=> ADP + H+ + D-glucose-6-phosphate in the cytosol_0. ATP:D-glucose 6-phosphotransferase (EC 2.7.1.1, 2.7.1.2), encoded by fig|411469.11.peg.573.